4-nitrophenol degradation I in an organism or community that the file does not name
Subsystem of GCA_900637515.1 (dienerlab/2026_strain_course), a genome-scale metabolic model of an organism or community that the file does not name. It holds 4 reactions and 1 gene.

- H2O + NAD + 4-Hydroxymuconic semialdehyde → 2 H+ + NADH + Maleylacetate in the cytosol. 4-Hydroxymuconic-semialdehyde:NAD+ oxidoreductase (EC 1.2.1.61), encoded by LR134375_1_1434. KEGG R05236; MetaNetX MNXR109412.
- H+ + NADH + Maleylacetate → NAD + 3-Oxoadipate in the cytosol. 3-oxoadipate:NAD+ oxidoreductase (EC 1.3.1.32), encoded by LR134375_1_1434. KEGG R02988; MetaNetX MNXR107871.
- H+ + NADPH + Maleylacetate → NADP + 3-Oxoadipate in the cytosol. 3-oxoadipate:NADP+ oxidoreductase (EC 1.3.1.32), encoded by LR134375_1_1434. KEGG R02989; MetaNetX MNXR107872.
- H+ + NADH + 5-Methylmaleylacetate → NAD + 2-Methyl-3-oxoadipate in the cytosol. maleylacetate reductase (EC 1.3.1.32), encoded by LR134375_1_1434.